A KEGG organism pathway
Organism: Streptomyces sp. ICC1 (Prokaryotes > Bacteria > Actinomycetota > Streptomyces)
Derived from the reference map by orthology, which does not show that the pathway is active here.
Only part of this genome's gene assignments is listed here.

Reaction sequence 1
1) Oxaloacetate + Acetyl-CoA => Citrate. Citrate + CoA <=> Acetyl-CoA + H2O + Oxaloacetate (R00351, EC 2.3.3.1). Catalysed by citrate synthase: DRB96_37765.
2) Citrate => Isocitrate. Citrate <=> cis-Aconitate + H2O (R01325, EC 4.2.1.3). Catalysed by aconitate hydratase A / 2-methylisocitrate dehydratase: acnA (DRB96_05865). Then: Isocitrate <=> cis-Aconitate + H2O (R01900, EC 4.2.1.3). Catalysed by aconitate hydratase A / 2-methylisocitrate dehydratase: acnA. Alternatively: Citrate <=> Isocitrate (R01324, EC 4.2.1.3). Catalysed by aconitate hydratase A / 2-methylisocitrate dehydratase: acnA.
3) Isocitrate => 2-Oxoglutarate. Isocitrate + NADP+ <=> Oxalosuccinate + NADPH + H+ (R01899, EC 1.1.1.42). Catalysed by isocitrate dehydrogenase: DRB96_35050. Then: Oxalosuccinate <=> 2-Oxoglutarate + CO2 (R00268, EC 1.1.1.42). Catalysed by isocitrate dehydrogenase: DRB96_35050. Alternatively: Isocitrate + NADP+ <=> 2-Oxoglutarate + CO2 + NADPH + H+ (R00267, EC 1.1.1.42). Catalysed by isocitrate dehydrogenase: DRB96_35050.

Reaction sequence 2 (genes listed for only part of it)
1) L-Glutamate => N-Acetyl-L-glutamate. Acetyl-CoA + L-Glutamate <=> CoA + N-Acetyl-L-glutamate (R00259, EC 2.3.1.1). Catalysed by N-acetylglutamate synthase: DRB96_39555.
2) N-Acetyl-L-glutamate => N-Acetyl-L-glutamate 5-phosphate. ATP + N-Acetyl-L-glutamate <=> ADP + N-Acetyl-L-glutamate 5-phosphate (R02649, EC 2.7.2.8). Catalysed by acetylglutamate kinase: argB (DRB96_04555), argB (DRB96_04975).
3) N-Acetyl-L-glutamate 5-phosphate => N-Acetyl-L-glutamate 5-semialdehyde. Reaction R03443.
4) N-Acetyl-L-glutamate 5-semialdehyde => N-Acetylornithine. N-Acetylornithine + 2-Oxoglutarate <=> N-Acetyl-L-glutamate 5-semialdehyde + L-Glutamate (R02283, EC 2.6.1.11). Catalysed by acetylornithine/N-succinyldiaminopimelate aminotransferase: DRB96_04550.
5) N-Acetylornithine => L-Ornithine. Reaction R00669 or R02282.

Reaction sequence 3 (genes listed for only part of it)
1) 3-Methyl-2-oxobutanoic acid + Acetyl-CoA => alpha-Isopropylmalate. Reaction R01213.
2) alpha-Isopropylmalate => (2R,3S)-3-Isopropylmalate. alpha-Isopropylmalate <=> 2-Isopropylmaleate + H2O (R03968, EC 4.2.1.33). Catalysed by 3-isopropylmalate/(R)-2-methylmalate dehydratase large subunit: leuC (DRB96_23330); 3-isopropylmalate/(R)-2-methylmalate dehydratase small subunit: leuD (DRB96_23335). Then: (2R,3S)-3-Isopropylmalate <=> 2-Isopropylmaleate + H2O (R04001, EC 4.2.1.33). Catalysed by 3-isopropylmalate/(R)-2-methylmalate dehydratase large subunit: leuC; 3-isopropylmalate/(R)-2-methylmalate dehydratase small subunit: leuD.
3) (2R,3S)-3-Isopropylmalate => 4-Methyl-2-oxopentanoate. Reaction R04426 then R01652.

Further reactions
- 3-Methyl-2-oxobutanoic acid <=> L-Valine. L-Valine + 2-Oxoglutarate <=> 3-Methyl-2-oxobutanoic acid + L-Glutamate (R01214, EC 2.6.1.42). Catalysed by branched-chain amino acid aminotransferase: DRB96_09560, DRB96_24910.
- (S)-3-Methyl-2-oxopentanoic acid <=> L-Isoleucine. L-Isoleucine + 2-Oxoglutarate <=> (S)-3-Methyl-2-oxopentanoic acid + L-Glutamate (R02199, EC 2.6.1.42). Catalysed by branched-chain amino acid aminotransferase: DRB96_09560, DRB96_24910.
- (R)-2-Methylmalate => 2-Methylmaleate. (R)-2-Methylmalate <=> 2-Methylmaleate + H2O (R03896, EC 4.2.1.35). Catalysed by 3-isopropylmalate/(R)-2-methylmalate dehydratase large subunit: leuC; 3-isopropylmalate/(R)-2-methylmalate dehydratase small subunit: leuD.
- 2-Methylmaleate => D-erythro-3-Methylmalate. 2-Methylmaleate + H2O <=> D-erythro-3-Methylmalate (R03898, EC 4.2.1.35). Catalysed by 3-isopropylmalate/(R)-2-methylmalate dehydratase large subunit: leuC; 3-isopropylmalate/(R)-2-methylmalate dehydratase small subunit: leuD.
- 4-Phospho-L-aspartate => L-Aspartate 4-semialdehyde. L-Aspartate 4-semialdehyde + Orthophosphate + NADP+ <=> 4-Phospho-L-aspartate + NADPH + H+ (R02291, EC 1.2.1.11). Catalysed by aspartate-semialdehyde dehydrogenase: DRB96_13035.
- 2-Oxoglutarate <=> L-Glutamate. L-Alanine + 2-Oxoglutarate <=> Pyruvate + L-Glutamate (R00258, EC 2.6.1.2). Catalysed by alanine-synthesizing transaminase: DRB96_29325.
- 2-Oxoglutarate => Succinyl-CoA. 2-Oxoglutarate + CoA + NAD+ <=> Succinyl-CoA + CO2 + NADH + H+ (R08549, EC 1.2.1.105). Catalysed by dihydrolipoyl dehydrogenase: lpdA (DRB96_01465); multifunctional 2-oxoglutarate metabolism enzyme: kgd (DRB96_20860).
- 2-Oxoadipate => Glutaryl-CoA. 2-Oxoadipate + CoA + NAD+ <=> Glutaryl-CoA + CO2 + NADH + H+ (R01933, EC 1.2.1.-). Catalysed by dihydrolipoyl dehydrogenase: lpdA.
- Pyruvate => Acetyl-CoA. Pyruvate + CoA + NAD+ <=> Acetyl-CoA + CO2 + NADH + H+ (R00209, EC 1.2.1.104). Catalysed by pyruvate dehydrogenase E1 component: aceE (DRB96_00620), aceE (DRB96_01480); dihydrolipoyl dehydrogenase: lpdA; pyruvate dehydrogenase E2 component (dihydrolipoyllysine-residue acetyltransferase): sucB (DRB96_01470).
- 3-Methyl-2-oxobutanoic acid => 2-Methylpropanoyl-CoA. 3-Methyl-2-oxobutanoic acid + CoA + NAD+ <=> 2-Methylpropanoyl-CoA + CO2 + NADH + H+ (R01210, EC 1.2.1.25). Catalysed by 2-oxoisovalerate dehydrogenase E1 component subunit alpha: pdhA (DRB96_03435), pdhA (DRB96_03515); dihydrolipoyl dehydrogenase: lpdA.
- 2-Oxobutanoate <=> (S)-2-Aminobutanoate. (S)-2-Aminobutanoate + 2-Oxoglutarate <=> 2-Oxobutanoate + L-Glutamate (R10991, EC 2.6.1.42). Catalysed by branched-chain amino acid aminotransferase: DRB96_09560, DRB96_24910.
- (S)-3-Methyl-2-oxopentanoic acid => (S)-2-Methylbutanoyl-CoA. (S)-3-Methyl-2-oxopentanoic acid + CoA + NAD+ <=> (S)-2-Methylbutanoyl-CoA + CO2 + NADH + H+ (R03171, EC 1.2.1.25). Catalysed by 2-oxoisovalerate dehydrogenase E1 component subunit alpha: pdhA; dihydrolipoyl dehydrogenase: lpdA.
- alpha-Isopropylmalate => (2R,3S)-3-Isopropylmalate. (2R,3S)-3-Isopropylmalate <=> alpha-Isopropylmalate (R10170, EC 4.2.1.33). Catalysed by 3-isopropylmalate/(R)-2-methylmalate dehydratase large subunit: leuC; 3-isopropylmalate/(R)-2-methylmalate dehydratase small subunit: leuD.
- 4-Methyl-2-oxopentanoate <=> L-Leucine. L-Leucine + 2-Oxoglutarate <=> 4-Methyl-2-oxopentanoate + L-Glutamate (R01090, EC 2.6.1.42). Catalysed by branched-chain amino acid aminotransferase: DRB96_09560, DRB96_24910.
- 4-Methyl-2-oxopentanoate => 3-Methylbutanoyl-CoA. 4-Methyl-2-oxopentanoate + CoA + NAD+ <=> 3-Methylbutanoyl-CoA + CO2 + NADH + H+ (R01651, EC 1.2.1.25). Catalysed by 2-oxoisovalerate dehydrogenase E1 component subunit alpha: pdhA; dihydrolipoyl dehydrogenase: lpdA.
- 2-(2'-Methylthio)ethylmalic acid <=> 3-(2'-Methylthio)ethylmalic acid (R08620, EC 4.2.1.170). Catalysed by 3-isopropylmalate/(R)-2-methylmalate dehydratase large subunit: leuC.
- Links 2-Oxo-5-methylthiopentanoic acid and Homomethionine. 2-Oxo-5-methylthiopentanoic acid + L-Amino acid <=> Homomethionine + 2-Oxo acid (R08622, EC 2.6.1.-). Catalysed by branched-chain amino acid aminotransferase: DRB96_09560, DRB96_24910.
- 2-(3'-Methylthio)propylmalic acid <=> 3-(3'-Methylthio)propylmalic acid (R08624, EC 4.2.1.170). Catalysed by 3-isopropylmalate/(R)-2-methylmalate dehydratase large subunit: leuC.
- Links 2-Oxo-6-methylthiohexanoic acid and Dihomomethionine. 2-Oxo-6-methylthiohexanoic acid + L-Amino acid <=> Dihomomethionine + 2-Oxo acid (R08626, EC 2.6.1.-). Catalysed by branched-chain amino acid aminotransferase: DRB96_09560, DRB96_24910.
- 2-(4'-Methylthio)butylmalic acid <=> 3-(4'-Methylthio)butylmalic acid (R08628, EC 4.2.1.170). Catalysed by 3-isopropylmalate/(R)-2-methylmalate dehydratase large subunit: leuC.
- 2-(5'-Methylthio)pentylmalic acid <=> 3-(5'-Methylthio)pentylmalic acid (R08634, EC 4.2.1.170). Catalysed by 3-isopropylmalate/(R)-2-methylmalate dehydratase large subunit: leuC.
- 2-(6'-Methylthio)hexylmalic acid <=> 3-(6'-Methylthio)hexylmalic acid (R08641, EC 4.2.1.170). Catalysed by 3-isopropylmalate/(R)-2-methylmalate dehydratase large subunit: leuC.
- 2-(7'-Methylthio)heptylmalic acid <=> 3-(7'-Methylthio)heptylmalic acid (R08645, EC 4.2.1.170). Catalysed by 3-isopropylmalate/(R)-2-methylmalate dehydratase large subunit: leuC.

The pathway described above: 2-Oxocarboxylic acid metabolism - Streptomyces sp. ICC1
KEGG pathway stii01210
Class: Pathway map

Modules complete in this genome
- Valine/isoleucine biosynthesis, pyruvate => valine / 2-oxobutanoate => isoleucine (M00019)
- Ornithine biosynthesis, glutamate => ornithine (M00028)
- Citrate cycle, first carbon oxidation, oxaloacetate => 2-oxoglutarate (M00010)
- Citrate cycle, second carbon oxidation, 2-oxoglutarate => oxaloacetate (M00011)
- Leucine biosynthesis, 2-oxoisovalerate => 2-oxoisocaproate (M00432)
- Pyruvate oxidation, pyruvate => acetyl-CoA (M00307)
